A KEGG organism pathway
Organism: Arthrobacter sp. OVS8 (Prokaryotes > Bacteria > Bacillati > Actinomycetota)
Derived from the reference map by orthology, which does not show that the pathway is active here.
Only part of this genome's gene assignments is listed here.

Reactions:
* L-Tryptophan => L-Formylkynurenine. L-Tryptophan + Oxygen <=> L-Formylkynurenine (R00678, EC 1.13.11.11). Catalysed by tryptophan 2,3-dioxygenase: kynA (PJ267_06895).

This pathway is Tryptophan metabolism - Arthrobacter sp. OVS8.
KEGG pathway arto00380
Class: Metabolism > Amino acid metabolism
